SRR9275402.asm1 (Gibbons-Lab/2021_microbiome_course_data): Tyrosine, Tryptophan, and Phenylalanine Metabolism
Organism: an organism or community that the file does not name
22 reactions and 26 genes.
The model file names no subsystems; reactions are grouped by the subsystem or pathway that their identifiers have in BiGG, VMH, KEGG or MetaCyc, so a group may be only a fragment of its pathway.

1. 3-deoxy-D-arabino-heptulosonate 7-phosphate synthetase (DDPA), EC 2.5.1.54
   D-Erythrose 4-phosphate + H2O + Phosphoenolpyruvate → 2-Dehydro-3-deoxy-D-arabino-heptonate 7-phosphate + Phosphate  (cytosol)
   Genes: k141_247_48

2. 3-dehydroquinate synthase (DHQS), EC 4.2.3.4
   2-Dehydro-3-deoxy-D-arabino-heptonate 7-phosphate → 3-Dehydroquinate + Phosphate  (cytosol)
   Genes: k141_372_191 or k141_372_198

3. 3-dehydroquinate dehydratase, irreversible (DHQTi), EC 4.2.1.10
   3-Dehydroquinate → 3-Dehydroshikimate + H2O  (cytosol)
   Genes: k141_23_24 or k141_336_23 or k141_372_198

4. Shikimate dehydrogenase (SHK3Dr), EC 1.1.1.25, 1.1.1.282
   3-Dehydroshikimate + H+ + NADPH ⇌ NADP+ + Shikimate  (cytosol)
   Genes: k141_372_198 or k141_435_78

5. Shikimate kinase (SHKK), EC 2.7.1.71
   ATP + Shikimate → ADP + H+ + Shikimate 5-phosphate  (cytosol)
   Genes: k141_176_65 or k141_372_191 or k141_372_198

6. 3-phosphoshikimate 1-carboxyvinyltransferase (PSCVT), EC 2.5.1.19
   Phosphoenolpyruvate + Shikimate 5-phosphate ⇌ 5-O-(1-Carboxyvinyl)-3-phosphoshikimate + Phosphate  (cytosol)
   Genes: k141_372_198

7. Chorismate synthase (CHORS), EC 4.2.3.5
   5-O-(1-Carboxyvinyl)-3-phosphoshikimate → Chorismate + Phosphate  (cytosol)
   Genes: k141_435_74

8. Anthranilate synthase (ANS), EC 4.1.3.27
   Chorismate + L-Glutamine → Anthranilate + L-Glutamate + H+ + Pyruvate  (cytosol)
   Genes: k141_248_32 or k141_248_33 or (k141_248_31 and k141_248_33) or (k141_248_32 and k141_248_33)

9. Anthranilate phosphoribosyltransferase (ANPRT), EC 2.4.2.18
   Anthranilate + 5-Phospho-alpha-D-ribose 1-diphosphate → Diphosphate + N-(5-Phospho-D-ribosyl)anthranilate  (cytosol)
   Genes: k141_248_31 or k141_248_32 or k141_248_33

10. Phosphoribosylanthranilate isomerase (irreversible) (PRAIi), EC 5.3.1.24
   N-(5-Phospho-D-ribosyl)anthranilate → 1-(2-Carboxyphenylamino)-1-deoxy-D-ribulose 5-phosphate  (cytosol)
   Genes: k141_248_29 or k141_248_30 or k141_289_9

11. Indole-3-glycerol-phosphate synthase (IGPS), EC 4.1.1.48
   1-(2-Carboxyphenylamino)-1-deoxy-D-ribulose 5-phosphate + H+ → C'-(3-Indolyl)-glycerol 3-phosphate + CO2 + H2O  (cytosol)
   Genes: k141_248_30 or k141_248_32

12. Tryptophan synthase (indoleglycerol phosphate) (TRPS1), EC 4.2.1.20
   C'-(3-Indolyl)-glycerol 3-phosphate + L-Serine → Glyceraldehyde 3-phosphate + H2O + L-Tryptophan  (cytosol)
   Genes: k141_248_28 or k141_248_34 or (k141_186_143 and k141_248_28) or (k141_248_28 and k141_248_34) or (k141_186_143 and k141_248_28 and k141_248_34)

13. Tryptophan synthase (indoleglycerol phosphate) (TRPS3), EC 4.1.2.8, 4.2.1.20
   C'-(3-Indolyl)-glycerol 3-phosphate → Glyceraldehyde 3-phosphate + Indole  (cytosol)
   Genes: k141_248_28 or k141_248_34 or (k141_248_28 and k141_248_34)

14. Tryptophan synthase (indole) (TRPS2), EC 4.2.1.122, 4.2.1.20
   Indole + L-Serine → H2O + L-Tryptophan  (cytosol)
   Genes: k141_186_143 or k141_248_34 or (k141_248_28 and k141_248_34)

15. Phenylalanine transaminase (PHETA1), EC 2.6.1.1, 2.6.1.5, 2.6.1.57, 2.6.1.9
   2-Oxoglutarate + L-Phenylalanine ⇌ L-Glutamate + Phenylpyruvate  (cytosol)
   Genes: k141_186_23 or k141_23_75 or k141_247_49 or k141_289_21 or k141_357_19 or (k141_23_75 and k141_402_12)

16. Tyrosine transaminase (TYRTA), EC 2.6.1.1, 2.6.1.5, 2.6.1.57, 2.6.1.9
   2-Oxoglutarate + L-Tyrosine ⇌ 3-(4-Hydroxyphenyl)pyruvate + L-Glutamate  (cytosol)
   Genes: k141_186_23 or k141_23_75 or k141_247_49 or k141_289_21 or k141_357_19 or (k141_23_75 and k141_402_12)

17. Tyrosine transaminase  irreversible (TYRTAi), EC 2.6.1.1, 2.6.1.5, 2.6.1.57, 2.6.1.9
   3-(4-Hydroxyphenyl)pyruvate + L-Glutamate → 2-Oxoglutarate + L-Tyrosine  (cytosol)
   Genes: k141_186_23 or k141_357_19

18. Chorismate mutase (CHORM), EC 5.4.99.5
   Chorismate → Prephenate  (cytosol)
   Genes: k141_247_47 or k141_247_48 or k141_247_50

19. Prephenate dehydrogenase (PPND), EC 1.3.1.12
   NAD+ + Prephenate → 3-(4-Hydroxyphenyl)pyruvate + CO2 + NADH  (cytosol)
   Genes: k141_247_47 or k141_247_48

20. Prephenate dehydratase (PPNDH), EC 4.2.1.51, 4.2.1.91
   H+ + Prephenate → CO2 + H2O + Phenylpyruvate  (cytosol)
   Genes: k141_247_50

21. Indole 3 pyruvate decarboxylase (INDPYRD), EC 4.1.1.43, 4.1.1.74
   H+ + Indolepyruvate ⇌ CO2 + Indole 3 acetaldehyde  (cytosol)

22. Aldehyde dehydrogenase  indole 3 acetaldehyde  NADP (ALDD20y), EC 1.2.1.5
   H2O + Indole 3 acetaldehyde + NADP+ → 2 H+ + Indole 3 acetate + NADPH  (cytosol)
   Genes: k141_457_31

Genes: k141_457_31, k141_248_31, k141_248_32, k141_248_33, k141_247_47, k141_247_48, k141_247_50, k141_435_74, k141_372_191, k141_372_198, k141_23_24, k141_336_23, k141_248_30, k141_186_23, k141_23_75, k141_247_49, k141_289_21, k141_357_19, k141_402_12, k141_248_29, k141_289_9, k141_435_78, k141_176_65, k141_248_28, k141_248_34, k141_186_143